Pathway: Biotin metabolism - Flavobacterium psychrophilum FPG3
KEGG pathway fpo00780
Organism: Flavobacterium psychrophilum FPG3 (Prokaryotes > Bacteria > Bacteroidota > Flavobacterium)
The steps and any description are KEGG's general ones. This genome's genes are matched to them by orthology.
Only part of this genome's gene assignments is listed here.
Class: Metabolism > Metabolism of cofactors and vitamins

Biotin biosynthesis, pimeloyl-ACP/CoA => biotin (module M00123, complete in this genome)
1. Pimeloyl-[acyl-carrier protein] => 8-Amino-7-oxononanoate. Pimeloyl-[acyl-carrier protein] + L-Alanine <=> 8-Amino-7-oxononanoate + Acyl-carrier protein + CO2 (R10124, EC 2.3.1.47). Catalysed by 8-amino-7-oxononanoate synthase: FPG3_00665.
2. New starting compound: Pimeloyl-CoA => 8-Amino-7-oxononanoate. Pimeloyl-CoA + L-Alanine <=> 8-Amino-7-oxononanoate + CoA + CO2 (R03210, EC 2.3.1.47). Catalysed by 8-amino-7-oxononanoate synthase: FPG3_00665.
3. 8-Amino-7-oxononanoate => 7,8-Diaminononanoate. S-Adenosyl-L-methionine + 8-Amino-7-oxononanoate <=> S-Adenosyl-4-methylthio-2-oxobutanoate + 7,8-Diaminononanoate (R03231, EC 2.6.1.62). Catalysed by adenosylmethionine---8-amino-7-oxononanoate aminotransferase: FPG3_11685.
4. 7,8-Diaminononanoate => Dethiobiotin. Reaction R03182.
5. Dethiobiotin => Biotin. Dethiobiotin + Sulfur donor + 2 S-Adenosyl-L-methionine + 2 e- + 2 H+ <=> Biotin + 2 L-Methionine + 2 5'-Deoxyadenosine (R01078, EC 2.8.1.6). Catalysed by biotin synthase: FPG3_01275.

Further reactions
  3-Ketoglutaryl-[acp] methyl ester => 3-Hydroxyglutaryl-[acp] methyl ester. 3-Ketoglutaryl-[acp] methyl ester + NADPH + H+ <=> 3-Hydroxyglutaryl-[acp] methyl ester + NADP+ (R10116, EC 1.1.1.100). Catalysed by 3-oxoacyl-[acyl-carrier protein] reductase: FPG3_10570, FPG3_10805.
  3-Ketopimeloyl-[acp] methyl ester => 3-Hydroxypimeloyl-[acp] methyl ester. 3-Ketopimeloyl-[acp] methyl ester + NADPH + H+ <=> 3-Hydroxypimeloyl-[acp] methyl ester + NADP+ (R10120, EC 1.1.1.100). Catalysed by 3-oxoacyl-[acyl-carrier protein] reductase: FPG3_10570, FPG3_10805.
  Biotin => Biotinyl-5'-AMP. ATP + Biotin <=> Diphosphate + Biotinyl-5'-AMP (R01074, EC 6.3.4.15). Catalysed by BirA family transcriptional regulator, biotin operon repressor / biotin---[acetyl-CoA-carboxylase] ligase: FPG3_05415.
  Biotinyl-5'-AMP => Holo-[carboxylase]. Biotinyl-5'-AMP + Apo-[carboxylase] <=> AMP + Holo-[carboxylase] (R05145, EC 6.3.4.15). Catalysed by BirA family transcriptional regulator, biotin operon repressor / biotin---[acetyl-CoA-carboxylase] ligase: FPG3_05415.

Modules complete in this genome
  Biotin biosynthesis, pimeloyl-ACP/CoA => biotin (M00123)
